superpathway of purine nucleotides de novo biosynthesis II in an organism or community that the file does not name
Subsystem of ectocyc (bioasp/meneco), a genome-scale metabolic model of an organism or community that the file does not name. It holds 22 reactions.
The model file names no subsystems; reactions are grouped by the subsystem or pathway that their identifiers have in BiGG, VMH, KEGG or MetaCyc, so a group may be only a fragment of its pathway.

1. ATP:nucleoside-diphosphate phosphatransferase
   dGDP: C10H12N5O10P2 + ATP: C10H12N5O13P3 <-> dGTP: C10H12N5O13P3 + ADP: C10H12N5O10P2  (CCO-CYTOSOL)

2. RXN0-747
   ADP: C10H12N5O10P2 + a reduced NrdH glutaredoxin-like protein: -> dADP: C10H12N5O9P2 + an oxidized NrdH glutaredoxin-like protein: + H2O: H2O  (CCO-CYTOSOL)

3. ADPREDUCT-RXN
   dADP: C10H12N5O9P2 + an oxidized thioredoxin: + H2O: H2O <-> ADP: C10H12N5O10P2 + a reduced thioredoxin:  (CCO-CYTOSOL)

4. ATP:nucleoside-diphosphate phosphatransferase
   GDP: C10H12N5O11P2 + ATP: C10H12N5O13P3 <-> GTP: C10H12N5O14P3 + ADP: C10H12N5O10P2  (CCO-CYTOSOL)

5. ATP:(d)GMP phosphotransferase
   GMP: C10H12N5O8P + ATP: C10H12N5O13P3 <-> GDP: C10H12N5O11P2 + ADP: C10H12N5O10P2  (CCO-CYTOSOL)

6. GDPREDUCT-RXN
   dGDP: C10H12N5O10P2 + an oxidized thioredoxin: + H2O: H2O <-> GDP: C10H12N5O11P2 + a reduced thioredoxin:  (CCO-CYTOSOL)

7. ADPREDUCT-RXN
   a deoxyribonucleoside diphosphate: + an oxidized thioredoxin: + H2O: H2O <-> a ribonucleoside diphosphate: + a reduced thioredoxin:  (CCO-CYTOSOL)

8. IMP:L-aspartate ligase (GDP-forming)
   L-aspartate: C4H6NO4 + IMP: C10H11N4O8P + GTP: C10H12N5O14P3 -> 2 H+: H + adenylo-succinate: C14H14N5O11P + phosphate: HO4P + GDP: C10H12N5O11P2  (CCO-CYTOSOL)

9. N6-(1,2-Dicarboxyethyl)AMP AMP-lyase
   adenylo-succinate: C14H14N5O11P -> fumarate: C4H2O4 + AMP: C10H12N5O7P  (CCO-CYTOSOL)

10. ATP:AMP phosphotransferase
   AMP: C10H12N5O7P + ATP: C10H12N5O13P3 -> 2 ADP: C10H12N5O10P2  (CCO-CYTOSOL)

11. ATP:nucleoside-diphosphate phosphatransferase
   dADP: C10H12N5O9P2 + ATP: C10H12N5O13P3 -> dATP: C10H12N5O12P3 + ADP: C10H12N5O10P2  (CCO-CYTOSOL)

12. IMP:NAD+ oxidoreductase
   IMP: C10H11N4O8P + H2O: H2O + NAD+: C21H26N7O14P2 -> XMP: C10H11N4O9P + NADH: C21H27N7O14P2 + H+: H  (CCO-CYTOSOL)

13. Xanthosine-5'-phosphate:L-glutamine amido-ligase (AMP-forming)
   XMP: C10H11N4O9P + H2O: H2O + L-glutamine: C5H10N2O3 + ATP: C10H12N5O13P3 -> 2 H+: H + L-glutamate: C5H8NO4 + GMP: C10H12N5O8P + diphosphate: HO7P2 + AMP: C10H12N5O7P  (CCO-CYTOSOL)

14. 5-Phosphoribosylamine:pyrophosphate phosphoribosyltransferase
   5-phospho-alpha-D-ribose 1-diphosphate: C5H8O14P3 + L-glutamine: C5H10N2O3 + H2O: H2O -> 5-phospho-beta-D-ribosyl-amine: C5H11NO7P + diphosphate: HO7P2 + L-glutamate: C5H8NO4  (CCO-CYTOSOL)

15. 5-Phospho-D-ribosylamine:glycine ligase (ADP-forming)
   5-phospho-beta-D-ribosyl-amine: C5H11NO7P + ATP: C10H12N5O13P3 + glycine: C2H5NO2 -> H+: H + ADP: C10H12N5O10P2 + phosphate: HO4P + 5-phospho-ribosyl-glycineamide: C7H14N2O8P  (CCO-CYTOSOL)

16. 5'-Phosphoribosylformylglycinamide:L-glutamine amido-ligase
   ATP: C10H12N5O13P3 + 5'-phosphoribosyl-N-formylglycineamide: C8H13N2O9P + L-glutamine: C5H10N2O3 + H2O: H2O -> H+: H + L-glutamate: C5H8NO4 + ADP: C10H12N5O10P2 + phosphate: HO4P + 5-phosphoribosyl-N-formylglycineamidine: C8H15N3O8P  (CCO-CYTOSOL)

17. 2-(Formamido)-N1-(5-phosphoribosyl)acetamidine cyclo-ligase
   ATP: C10H12N5O13P3 + 5-phosphoribosyl-N-formylglycineamidine: C8H15N3O8P -> H+: H + ADP: C10H12N5O10P2 + phosphate: HO4P + 5-amino-1-(5-phospho-D-ribosyl)imidazole: C8H13N3O7P  (CCO-CYTOSOL)

18. 1-(5-Phosphoribosyl)-5-amino-4-carboxyimidazole:L-aspartate ligase
   ATP: C10H12N5O13P3 + 5-amino-1-(5-phospho-D-ribosyl)imidazole-4-carboxylate: C9H11N3O9P + L-aspartate: C4H6NO4 -> H+: H + ADP: C10H12N5O10P2 + phosphate: HO4P + 5'-phosphoribosyl-4-(N-succinocarboxamide)-5-aminoimidazole: C13H15N4O12P  (CCO-CYTOSOL)

19. 1-(5'-Phosphoribosyl)-5-amino-4-(N-succinocarboxamide)-imidazole
   5'-phosphoribosyl-4-(N-succinocarboxamide)-5-aminoimidazole: C13H15N4O12P -> fumarate: C4H2O4 + aminoimidazole carboxamide ribonucleotide: C9H13N4O8P  (CCO-CYTOSOL)

20. 10-Formyltetrahydrofolate:5'-phosphoribosyl-5-amino-4-
   10-formyl-tetrahydrofolate: C20H21N7O7 + aminoimidazole carboxamide ribonucleotide: C9H13N4O8P -> tetrahydrofolate: C19H21N7O6 + phosphoribosyl-formamido-carboxamide: C10H13N4O9P  (CCO-CYTOSOL)

21. IMP 1,2-hydrolase (decyclizing)
   phosphoribosyl-formamido-carboxamide: C10H13N4O9P -> IMP: C10H11N4O8P + H2O: H2O  (CCO-CYTOSOL)

22. RXN0-745
   ATP: C10H12N5O13P3 + a reduced flavodoxin: C17H21N4O9P -> dATP: C10H12N5O12P3 + an oxidized flavodoxin: C17H19N4O9P + H2O: H2O  (CCO-CYTOSOL)